Reactions with no subsystem in Escherichia coli O121 H19 str MT 2
Subsystem of AGORA2 Escherichia coli O121 H19 str MT 2, a genome-scale metabolic model of Escherichia coli O121 H19 str MT 2, version 2.01. It holds 36 reactions and 11 genes.

- ADP [cytosol] + 4 proton [periplasm] + hydrogenphosphate [cytosol] => ATP [cytosol] + Water [cytosol] + 3 proton [cytosol]. ATP synthase (four protons for one ATP), periplasmatic, no gene assigned.
- 2 proton [cytosol] + 0.5 O2 [cytosol] + Ubiquinol-8 [cytosol] => Water [cytosol] + 2 proton [periplasm] + Ubiquinone-8 [cytosol]. cytochrome oxidase bd (ubiquinol-8: 2 protons), periplasmatic, no gene assigned.
- Formate [cytosol] + 3 proton [cytosol] + Ubiquinone-8 [cytosol] => Carbon dioxide [cytosol] + 2 proton [periplasm] + Ubiquinol-8 [cytosol]. formate dehydrogenase (quinone-8: 2 protons), periplasmatic, no gene assigned.
- Reduced FMN + Isethionic acid + O2 => FMN + glycolaldehyde + Water + proton + Sulfite in the cytosol. FMNH2-dependent monooxygenase (EC 1.14.14.5), encoded by KES_RS0109770.
- Reduced FMN + methanesulfonate + O2 => formaldehyde + FMN + Water + proton + Sulfite in the cytosol. FMNH2-dependent monooxygenase (methanesulfonate) (EC 1.14.14.34, 1.14.14.5, 1.14.14.), encoded by KES_RS0109770.
- ethanesulfonate + Reduced FMN + O2 => Acetaldehyde + FMN + Water + proton + Sulfite in the cytosol. FMNH2-dependent monooxygenase (ethanesulfonate), encoded by KES_RS0109770.
- butanesulfonate + Reduced FMN + O2 => Butanal + FMN + Water + proton + Sulfite in the cytosol. FMNH2-dependent monooxygenase (butanesulfonate) (EC 1.14.14.5), encoded by KES_RS0109770.
- Reduced FMN + hexanesulfonate + O2 => FMN + Water + proton + hexanal + Sulfite in the cytosol. FMN-dependent monooxygenase (hexanesulfonate), encoded by KES_RS0109770.
- Reduced FMN + O2 + sulfoacetate => FMN + glyoxylate + Water + proton + Sulfite in the cytosol. FMNH2-dependent monooxygenase (sulfoacetate), encoded by KES_RS0109770.
- Reduced ferredoxin + Nicotinamide adenine dinucleotide phosphate => Oxidized ferredoxin + proton + Nicotinamide adenine dinucleotide phosphate - reduced in the cytosol. frdo (EC 1.18.1.2), encoded by KES_RS0104690.
- Reduced ferredoxin => Oxidized ferredoxin + Hydrogen in the cytosol. hydrogen:ferredoxin oxidoreductase (EC 1.12.7.2), no gene assigned.
- Hydrogen [cytosol] + 2 proton [cytosol] + Ubiquinone-8 [cytosol] => 2 proton [periplasm] + Ubiquinol-8 [cytosol]. hydrogenase (ubiquinone-8: 2 protons), periplasmatic, no gene assigned.
- Hydrogen [cytosol] + 2 proton [cytosol] + Menaquinone 8 [cytosol] => 2 proton [periplasm] + Menaquinol 8 [cytosol]. Hydrogenase (menaquinone8: 2 protons), periplasmatic, no gene assigned.
- 4 proton [cytosol] + Menaquinol 8 [cytosol] + 0.5 O2 [cytosol] => Water [cytosol] + 4 proton [periplasm] + Menaquinone 8 [cytosol]. Cytochrome oxidase, proton pump (Menaquinol), periplasmatic, no gene assigned.
- proton + Menaquinone 8 + Nicotinamide adenine dinucleotide - reduced => Menaquinol 8 + Nicotinamide adenine dinucleotide in the cytosol. NADH dehydrogenase (menaquinone-8 & 0 protons) (EC 1.6.5.3), encoded by KES_RS0120070.
- 2 proton [cytosol] + Menaquinol 8 [cytosol] + 0.5 O2 [cytosol] => Water [cytosol] + 2 proton [periplasm] + Menaquinone 8 [cytosol]. cytochrome oxidase bd (menaquinol-8: 2 protons), periplasmatic, no gene assigned.
- 0.0079397 10-Formyltetrahydrofolate + 0.0079397 2-Demethylmenaquinone 8 + 0.0079397 5-Methyltetrahydrofolate + 0.0079397 acyl carrier protein + 0.0018061 Peptidoglycan polymer (n subunits) + 0.0079397 Adenosylcobalamin + 0.26756 L-alanine + 0.0079397 S-Adenosyl-L-methionine + 0.1934 L-arginine + 0.14833 L-asparagine + 0.14833 L-aspartate + 41.2914 ATP + 0.0079397 calcium(2+) + 0.0079397 Chloride + 0.0085871 cardiolipin (tetraoctadecanoyl, n-C18:0) + 0.0085871 cardiolipin (14-methyl-hexadecanoyl, anteiso-C17) + 0.0085871 cardiolipin (15-methyl-hexadecanoyl, iso-C17) + 0.0079397 Coenzyme A + 0.0079397 Co2+ + 0.025039 core oligosaccharide lipid A + 0.026124 CTP + 0.0079397 Cu2+ + 0.056954 L-cysteine + 0.013329 dATP + 0.013544 dCTP + 0.013544 dGTP + DNA replication + 0.013329 dTTP + 0.0079397 Flavin adenine dinucleotide oxidized + 0.0079397 Fe2+ + 0.0079397 Fe3+ + 0.261 L-glutamine + 0.261 L-glutamate + 0.40933 Glycine + 0.0079397 Reduced glutathione + 0.042403 GTP + 41.257 proton + 0.081948 L-histidine + 0.27043 L-isoleucine + 0.0079397 potassium + 0.02504 KDO(2)-lipid IV(A) with laurate + 0.34746 L-leucine + 0.3237 L-lysine + 0.1135 L-methionine + 0.0079397 magnesium + 0.0079397 Mn2+ + 0.0079397 Menaquinone 8 + 0.0079397 Nicotinamide adenine dinucleotide + 0.0079397 Nicotinamide adenine dinucleotide phosphate + 0.0085871 phosphatidylethanolamine (dioctadecanoyl, n-C18:0) + 0.0085871 Phosphatidylethanolamine (14-methyl-hexadecanoyl, anteiso-C17) + 0.0085871 Phosphatidylethanolamine (15-methyl-hexadecanoyl, iso-C17) + 0.0085871 Phosphatidylglycerol (dioctadecanoyl, n-C18:0) + 0.0085871 Phosphatidylglycerol (14-methyl-hexadecanoyl, anteiso-C17) + 0.0085871 Phosphatidylglycerol (15-methyl-hexadecanoyl, iso-C17) + 0.17619 L-phenylalanine + 0.0079397 Protoheme + 0.16103 L-proline + Protein biosynthesis + 0.0079397 Putrescine + 0.0079397 Pyridoxal 5-phosphate + 0.0079397 Ubiquinone-8 + 0.0079397 Riboflavin + RNA transcription + 0.21675 L-serine + 0.0079397 Siroheme + 0.0079397 sulfate + 0.0079397 Spermidine + 0.0079397 5,6,7,8-Tetrahydrofolate + 0.0079397 Thiamine diphosphate + 0.18684 L-threonine + 0.054496 L-tryptophan + 0.11104 L-tyrosine + 0.0018061 Undecaprenyl diphosphate + 0.028225 UTP + 0.30772 L-valine + 0.0079397 Zinc => 0.0072242 Peptidoglycan polymer (n-1 subunits) + 41.257 ADP + 0.0079397 apoprotein + Produced biomass + 0.0079397 Cobinamide + 0.0079397 5,6-Dimethylbenzimidazole + 45.354 Water + 41.2491 hydrogenphosphate + 0.18489 Diphosphate in the cytosol. bio1, no gene assigned.
- Dimethyl sulfoxide + Menaquinol 8 => Dimethyl sulfide + Water + Menaquinone 8 in the cytosol. Dimethyl sulfoxide reductase (Menaquinol 8) (EC 1.8.5.3), encoded by KES_RS0109970 and KES_RS0109980 and KES_RS0109975.
- Dimethyl sulfoxide [periplasm] + Menaquinol 8 [cytosol] => Dimethyl sulfide [periplasm] + Water [periplasm] + Menaquinone 8 [cytosol]. Dimethyl sulfoxide reductase (Menaquinol), periplasmatic, no gene assigned.
- 2 proton [periplasm] + 3 Menaquinol 8 [cytosol] + Nitrite [periplasm] => 2 Water [periplasm] + 3 Menaquinone 8 [cytosol] + Ammonium [periplasm]. Ammonia-forming cytochrome c nitrite reductase, periplasmic (Menaquinol), periplasmatic, no gene assigned.
- 2 proton [cytosol] + Menaquinol 8 [cytosol] + Nitrate [cytosol] => Water [cytosol] + 2 proton [periplasm] + Menaquinone 8 [cytosol] + Nitrite [cytosol]. Nitrate reductase (Menaquinol-8), periplasmatic, no gene assigned.
- 6 Ferricytochrome c + 2 Water + Ammonium <=> 6 Ferrocytochrome C + 8 proton + Nitrite in the cytosol. Cytochrome c nitrite reductase (EC 1.7.2.2), encoded by KES_RS0110125.
- Menaquinol 8 [cytosol] + Nitrate [periplasm] => Water [periplasm] + Menaquinone 8 [cytosol] + Nitrite [periplasm]. Respiratory nitrate reductase, periplasmic (Menaquinol), periplasmatic, no gene assigned.
- 2 proton [periplasm] + Nitrite [periplasm] + 3 Ubiquinol-8 [cytosol] => 2 Water [periplasm] + Ammonium [periplasm] + 3 Ubiquinone-8 [cytosol]. Ammonia-forming cytochrome c nitrite reductase, periplasmic (Ubiquinol), periplasmatic, no gene assigned.
- proton + Menaquinol 8 + Trimethylamine N-oxide => Water + Menaquinone 8 + trimethylamine in the cytosol. Trimethylamine N-oxide reductase (menaquinol 8) (EC 1.6.6.9), encoded by KES_RS0109975 and KES_RS0109980 and KES_RS0109970.
- proton [periplasm] + Menaquinol 8 [cytosol] + Trimethylamine N-oxide [periplasm] => Water [periplasm] + Menaquinone 8 [cytosol] + trimethylamine [periplasm]. Trimethylamine N-oxide reductase menaquinol 8 (extracellular) irreversible, periplasmatic, no gene assigned.
- 2-Demethylmenaquinol 8 [cytosol] + proton [periplasm] + Trimethylamine N-oxide [periplasm] <=> 2-Demethylmenaquinone 8 [cytosol] + Water [periplasm] + trimethylamine [periplasm]. Trimethylamine N-oxide reductase demethylmenaquinol 8 (extracellular), periplasmatic, no gene assigned.
- 2-Demethylmenaquinone 8 + Hydrogen => 2-Demethylmenaquinol 8 in the cytosol. Hydrogenase (Demethylmenaquinone-8: 2 protons) (EC 1.12.99.6), encoded by (KES_RS0110595 or KES_RS0119070) and (KES_RS0119055 or KES_RS0110590).
- 2-Demethylmenaquinol 8 + Dimethyl sulfoxide => 2-Demethylmenaquinone 8 + Dimethyl sulfide + Water in the cytosol. Dimethyl sulfoxide reductase (Demethylmenaquinol 8) (EC 1.8.5.3), encoded by KES_RS0109970 and KES_RS0109980 and KES_RS0109975.
- 2-Demethylmenaquinone 8 + proton + Nicotinamide adenine dinucleotide - reduced => 2-Demethylmenaquinol 8 + Nicotinamide adenine dinucleotide in the cytosol. NADH dehydrogenase (demethylmenaquinone-8 & 0 protons) (EC 1.6.5.3), encoded by KES_RS0120070.
- 2-Demethylmenaquinol 8 [cytosol] + Dimethyl sulfoxide [periplasm] => 2-Demethylmenaquinone 8 [cytosol] + Dimethyl sulfide [periplasm] + Water [periplasm]. Dimethyl sulfoxide reductase (2-demethylmenaquinone), periplasmatic, no gene assigned.
- 2-Demethylmenaquinol 8 + proton + Trimethylamine N-oxide => 2-Demethylmenaquinone 8 + Water + trimethylamine in the cytosol. Trimethylamine N-oxide reductase (demethylmenaquinol 8) (EC 1.6.6.9), encoded by KES_RS0109975 and KES_RS0109970 and KES_RS0109980.
- proton + Nicotinamide adenine dinucleotide - reduced + Ubiquinone-8 => Nicotinamide adenine dinucleotide + Ubiquinol-8 in the cytosol. NADH dehydrogenase (ubiquinone-8 ) (EC 1.6.5.3), encoded by KES_RS0120070.
- 4.5 proton [cytosol] + Nicotinamide adenine dinucleotide - reduced [cytosol] + Ubiquinone-8 [cytosol] => 3.5 proton [periplasm] + Nicotinamide adenine dinucleotide [cytosol] + Ubiquinol-8 [cytosol]. NADH dehydrogenase (ubiquinone-8 & 3.5 protons), periplasmatic, no gene assigned.
- 2 proton [cytosol] + Nitrate [cytosol] + Ubiquinol-8 [cytosol] => Water [cytosol] + 2 proton [periplasm] + Nitrite [cytosol] + Ubiquinone-8 [cytosol]. Nitrate reductase (Ubiquinol-8), periplasmatic, no gene assigned.
- Nitrate [periplasm] + Ubiquinol-8 [cytosol] => Water [periplasm] + Nitrite [periplasm] + Ubiquinone-8 [cytosol]. Respiratory nitrate reductase, periplasmic (Ubiquinol), periplasmatic, no gene assigned.